Mada106 (Talon-Jost/SynCom): 2-amino-3-carboxymuconate semialdehyde degradation to 2-hydroxypentadienoate
Organism: an organism or community that the file does not name
3 reactions and 6 genes.

- 2 H+ + 2-Amino-3-carboxymuconate semialdehyde → CO2 + 2-Aminomuconate semialdehyde in the cytosol. 2-Amino-3-carboxymuconate semialdehyde carboxy-lyase (EC 4.1.1.45), encoded by gnl_DSMZ_unitig_0_quiver_consensus_1115209_1114400.
- H2O + NAD + 2-Aminomuconate semialdehyde ⇌ 3 H+ + NADH + o-Aminomuconate in the cytosol. 2-Aminomuconate semialdehyde:NAD+ 6-oxidoreductase (EC 1.2.1.32), encoded by gnl_DSMZ_unitig_0_quiver_consensus_1021363_1022832 or gnl_DSMZ_unitig_0_quiver_consensus_1032989_1034404 or gnl_DSMZ_unitig_0_quiver_consensus_1567961_1566486 or gnl_DSMZ_unitig_0_quiver_consensus_2879809_2881311 or gnl_DSMZ_unitig_0_quiver_consensus_3071914_3070475.
- H2O + NAD + 2-Hydroxy-5-methyl-cis,cis-muconic semialdehyde ⇌ 2 H+ + NADH + 2-Hydroxy-5-methyl-cis,cis-muconate in the cytosol. 2-hydroxy-5-methyl-cis,cis-muconic semialdehyde:NAD+ 6-oxidoreductase (EC 1.2.1.32), encoded by gnl_DSMZ_unitig_0_quiver_consensus_1021363_1022832 or gnl_DSMZ_unitig_0_quiver_consensus_1032989_1034404 or gnl_DSMZ_unitig_0_quiver_consensus_1567961_1566486 or gnl_DSMZ_unitig_0_quiver_consensus_2879809_2881311 or gnl_DSMZ_unitig_0_quiver_consensus_3071914_3070475.